203.100 (emmamglass/PATHGENN): Nitrotoluene degradation
Organism: Campylobacter rectus
3 reactions and 1 gene.
The model file names no subsystems; reactions are grouped by the subsystem or pathway that their identifiers have in BiGG, VMH, KEGG or MetaCyc, so a group may be only a fragment of its pathway.
Gene identifiers with a prefix, such as mrs:Murru_2698, appear to be sequence matches in KEGG and can belong to other species.

- Trinitrotoluene + 2 NADPH + 2 H+ ⇌ 4-Hydroxylamino-2,6-dinitrotoluene + H2O + 2 NADP in the cytosol. rxn07804 (EC 1.-.-.-), encoded by mrs:Murru_2698.
- 2 NADH + 2 H+ + Trinitrotoluene ⇌ H2O + 2 NAD + 4-Hydroxylamino-2,6-dinitrotoluene in the cytosol. rxn07807 (EC 1.-.-.-), encoded by mrs:Murru_2698.
- 2 NADH + 2 H+ + Trinitrotoluene ⇌ 2-Hydroxylamino-4,6-dinitrotoluene + H2O + 2 NAD in the cytosol. rxn07832 (EC 1.-.-.-), encoded by mrs:Murru_2698.